One subsystem of SRR9219953.asm1 (Gibbons-Lab/2021_microbiome_course_data), a genome-scale metabolic model of an organism or community that the file does not name: 7 reactions and 2 genes.
The model file names no subsystems; reactions are grouped by the subsystem or pathway that their identifiers have in BiGG, VMH, KEGG or MetaCyc, so a group may be only a fragment of its pathway.

- 4 Oxopentanoate + ATP + CoA -> 4 Oxopentanoyl CoA + AMP + Diphosphate in the cytosol. Levulinate CoA ligase, encoded by k141_112_161.
- 4 Oxopentanoyl CoA + H+ + NADH -> 4 Hydroxypentanoyl CoA + NAD+ in the cytosol. 4 Oxopentanoyl CoA 4 dehydrogenase (NAD), encoded by k141_74_15.
- 4 Hydroxypentanoyl CoA + ATP -> 4 Phosphooxypentanoyl CoA + ADP + H+ in the cytosol. 4 Hydroxypentanoyl CoA kinase, no gene assigned.
- 4 Phosphooxypentanoyl CoA -> 3 Pentenoyl CoA + Phosphate in the cytosol. 4 (Phosphooxy pentanoyl CoA mutase, no gene assigned.
- 3 Pentenoyl CoA <-> 2 Pentenoyl CoA in the cytosol. 4 (Phosphooxy pentanoyl CoA mutase, no gene assigned.
- 2 Pentenoyl CoA + H2O -> 3-Hydroxypentoyl-CoA in the cytosol. 4 (Phosphooxy pentanoyl CoA mutase, no gene assigned.
- 4 Oxopentanoyl CoA + H+ + NADPH -> 4 Hydroxypentanoyl CoA + NADP+ in the cytosol. 4 Oxopentanoyl CoA 4 dehydrogenase (NADP), encoded by k141_74_15.

Genes: k141_74_15, k141_112_161

Subsystem: Alternate Carbon, Levulinate Metabolism